UACC_257_Zielinski_2017_core (PhysiCelldFBA/dfba_sbml_models), a genome-scale metabolic model of Homo sapiens: subsystems with one or two reactions
The model file names no subsystems; reactions are grouped by the subsystem or pathway that their identifiers have in BiGG, VMH, KEGG or MetaCyc, so a group may be only a fragment of its pathway.

Exchange/demand reaction
- ATP + H2O → ADP + H+ + Phosphate in the cytosol. atp demand, no gene assigned.

Propanoate metabolism
- Acetoacetate + ATP + CoA → Acetoacetyl-CoA + AMP + Diphosphate in the cytosol. Acetoacetyl-CoA:acetate CoA-transferase (EC 6.2.1.16), encoded by AACS.

Membrane Lipid Metabolism
- Acetyl-CoA + ATP + Bicarbonate → ADP + H+ + Malonyl-CoA + Phosphate in the cytosol. acetyl-CoA carboxylase (EC 6.4.1.2), encoded by ACACA or ACACA or ACACA or ACACA or ACACA or (ACACA and ACACB) or (ACACA and ACACB) or (ACACA and ACACB) or (ACACA and ACACB) or (ACACA and ACACB).

IMP Biosynthesis
- 5-amino-1-(5-phospho-D-ribosyl)imidazole + CO2 ⇌ 5-amino-1-(5-phospho-D-ribosyl)imidazole-4-carboxylate + H+ in the cytosol. phosphoribosylaminoimidazole carboxylase (EC 4.1.1.21), encoded by PAICS.

Fatty Acid Metabolism
- O-Acetylcarnitine + CoA ⇌ Acetyl-CoA + L-Carnitine in the mitochondrion. carnitine O-aceyltransferase, mitochondrial (EC 2.3.1.7), encoded by CRAT.

Cofactor and Prosthetic Group Biosynthesis
- 7,8-Dihydrofolate + H+ + NADH ⇌ NAD+ + 5,6,7,8-Tetrahydrofolate in the cytosol. dihydrofolate reductase (EC 1.5.1.3), encoded by DHFR.

Pyrimidine Biosynthesis
- (S)-Dihydroorotate [cytosol] + Ubiquinone-10 [mitochondrion] → Orotate [cytosol] + Ubiquinol-10 [mitochondrion]. dihydoorotic acid dehydrogenase (quinone10), encoded by DHODH.

Tetrahydrobiopterin
- Tetrahydrobiopterin-4a-carbinolamine → 6,7-Dihydrobiopterin + H2O in the cytosol. Tetrahydrobiopterin-4a-carbinolamine dehydratase, encoded by PCBD1 or PCBD1.
- 6,7-Dihydrobiopterin + H+ + NADH → NAD+ + Tetrahydrobiopterin in the cytosol. 6,7-dihydropteridine reductase (EC 1.5.1.34), encoded by QDPR.

Fatty acid oxidation
- Electron transfer flavoprotein oxidized + FADH2 → Electron transfer flavoprotein reduced + FAD in the mitochondrion. electron transfer flavoprotein, encoded by (ETFA and ETFB) or (ETFA and ETFB).
- Electron transfer flavoprotein reduced + Ubiquinone-10 → Electron transfer flavoprotein oxidized + Ubiquinol-10 in the mitochondrion. Electron transfer flavoprotein-ubiquinone oxidoreductase, encoded by ETFDH.

Fatty acid synthesis
- ATP + CoA + Hexadecanoate (n-C16:0) → AMP + Palmitoyl-CoA (n-C16:0CoA) + Diphosphate in the cytosol. C160 fatty acid activation, encoded by ACSL5 or ACSL1 or 22305 or 22305 or ACSL3 or ACSL3.

Fatty acid activation
- ATP + CoA + Hexadecenoate (n-C16:1) ⇌ AMP + Hexadecenoyl-CoA (n-C16:1CoA) + Diphosphate in the cytosol. fatty-acid--CoA ligase (hexadecenoate), encoded by ACSL1.

Methane metabolism
- Formate + NAD+ → CO2 + NADH in the cytosol. formate dehydrogenase (EC 1.2.1.2), encoded by ALDH1L1.

Proline Metabolism
- L-Glutamate 5-semialdehyde ⇌ 1-Pyrroline-5-carboxylate + H+ + H2O in the mitochondrion. L-glutamate 5-semialdehyde dehydratase, reversible, mitochondrial, no gene assigned.

Galactose metabolism
- D-Glucose 1-phosphate + H+ + UTP → Diphosphate + UDPglucose in the cytosol. UTP-glucose-1-phosphate uridylyltransferase, encoded by UGP2 or UGP2 or UGP2.

Nitrogen metabolism
- CO2 + H2O ⇌ H+ + Bicarbonate in the cytosol. Carboxylic acid dissociation, encoded by CA3 or CA12 or CA13 or CA4 or CA7 or CA14 or CA7 or CA12 or CA1 or CA9 or CA2.

Anaplerotic Reactions
- L-Malate + NADP+ → CO2 + NADPH + Pyruvate in the cytosol. malic enzyme (NADP) (EC 1.1.1.40), encoded by ME1.
- H2O + Diphosphate → H+ + 2 Phosphate in the cytosol. inorganic diphosphatase (EC 3.6.1.1), encoded by PPA1.

Pyruvate metabolism
- L-Malate + NADP+ → CO2 + NADPH + Pyruvate in the mitochondrion. malic enzyme (NADP), mitochondrial (EC 1.1.1.40), encoded by ME2 or ME3.
- ATP + Bicarbonate + Pyruvate → ADP + H+ + Oxaloacetate + Phosphate in the mitochondrion. pyruvate carboxylase (EC 6.4.1.1), encoded by PC or PC.

Cell Envelope Biosynthesis
- H2O + 1D-myo-Inositol 1-phosphate → myo-Inositol + Phosphate in the cytosol. myo-inositol 1-phosphatase (EC 3.1.3.25), encoded by IMPA1 or IMPA2.

Inositol phosphate metabolism
- D-Glucose 6-phosphate → 1D-myo-Inositol 1-phosphate in the cytosol. myo-Inositol-1-phosphate synthase (EC 5.5.1.4), encoded by ISYNA1.

Nucleotides
- dUDP + H2O → dUMP + H+ + Phosphate in the cytosol. nucleoside-diphosphatase (dUDP) (EC 3.6.1.23), encoded by DTYMK.
- ATP + GDP ⇌ ADP + GTP in the mitochondrion. nucleoside-diphosphate kinase (ATP:GDP), mitochondrial (EC 2.7.4.6), encoded by NME4.

Alternate Carbon Metabolism
- D-Glucose 1-phosphate ⇌ D-Glucose 6-phosphate in the cytosol. phosphoglucomutase (EC 5.4.2.2, 5.4.2.5, 5.4.2.8), encoded by PGM1 or PGM2.

Tyr, Phe, Trp Biosynthesis
- O2 + L-Phenylalanine + Tetrahydrobiopterin → Tetrahydrobiopterin-4a-carbinolamine + L-Tyrosine in the cytosol. L-Phenylalanine,tetrahydrobiopterin:oxygen oxidoreductase (4-hydroxylating), encoded by PAH.

Transport, Glycosomal
- Phosphate [cytosol] ⇌ Phosphate [peroxisome]. Phosphate transporter, peroxisome, no gene assigned.

Purine synthesis
- 5-amino-1-(5-phospho-D-ribosyl)imidazole-4-carboxylate + L-Aspartate + ATP ⇌ (S)-2-[5-Amino-1-(5-phospho-D-ribosyl)imidazole-4-carboxamido]succinate + ADP + H+ + Phosphate in the cytosol. phosphoribosylaminoimidazolesuccinocarboxamide synthase, encoded by PAICS.

Histidine metabolism
- ATP + alpha-D-Ribose 5-phosphate ⇌ AMP + H+ + 5-Phospho-alpha-D-ribose 1-diphosphate in the cytosol. phosphoribosylpyrophosphate synthetase (EC 2.7.6.1), encoded by PRPS1 or PRPS2 or PRPS1L1 or PRPS1L1.

Tyrosine, Tryptophan, and Phenylalanine Metabolism
- 2-Oxoglutarate + L-Tyrosine ⇌ 3-(4-Hydroxyphenyl)pyruvate + L-Glutamate in the cytosol. tyrosine transaminase (EC 2.6.1.1, 2.6.1.5, 2.6.1.57), encoded by GOT1.

Transport, mitochondria
- FADH2 [cytosol] ⇌ FADH2 [mitochondrion]. FADH2 transport, mitochondria, no gene assigned.
- FAD [cytosol] ⇌ FAD [mitochondrion]. FAD transport by free diffusion, mitochondria, no gene assigned.

Biomass and maintenance functions
- ATP + H2O → ADP + H+ + Phosphate in the cytosol. ATP maintenance requirement (EC 3.6.1.15, 3.6.1.3, 3.6.1.5), no gene assigned.